One subsystem of AGORA2 Staphylococcus aureus A8117, a genome-scale metabolic model of Staphylococcus aureus A8117, version 2.01: 19 reactions and 20 genes.

- 5 Methyltetrahydropteroyltri L glutamate + S-Adenosyl-L-homocysteine + proton ⇌ S-Adenosyl-L-methionine + Tetrahydropteroyltri L glutamate in the cytosol. Methyltransferase (EC 2.1.1.-), encoded by SGAG_RS08580.
- S-Adenosyl-L-homocysteine + Water ⇌ Adenine + S-Ribosyl-L-homocysteine in the cytosol. S-adenosylhomocysteine nucleosidase reversible (EC 3.2.2.9), encoded by SGAG_RS06550 and SGAG_RS06550.
- S-Ribosyl-L-homocysteine → 4,5-dihydroxy-2,3-pentanedione + L-homocysteine in the cytosol. S-ribosylhomocysteine cleavage enzyme (EC 4.4.1.21), encoded by SGAG_RS14615.
- L-homocysteine + L-serine → L-cystathionine + Water in the cytosol. Cystathionine Beta-Synthase (EC 4.2.1.22), encoded by 553574.3.2424_5.peg or 553574.3.946_8.peg.
- L-cystathionine + Water → 2-Oxobutanoate + L-cysteine + Ammonium in the cytosol. Cystathionine G-Lyase (EC 4.4.1.1), encoded by SGAG_RS08955.
- Water + O-Succinyl-L-homoserine ⇌ 2-Oxobutanoate + proton + Ammonium + Succinate in the cytosol. O-succinylhomoserine lyase (elimination), reversible (EC 4.2.99.9), encoded by SGAG_RS08595.
- L-cysteine + O-Succinyl-L-homoserine ⇌ L-cystathionine + proton + Succinate in the cytosol. O-succinylhomoserine lyase reversible (EC 4.2.99.9), encoded by SGAG_RS08595.
- L-cystathionine + Water → L-homocysteine + Ammonium + Pyruvate in the cytosol. cystathionine b-lyase (EC 4.4.1.8), encoded by SGAG_RS08590.
- 5-Methyltetrahydrofolate + L-homocysteine → proton + L-methionine + 5,6,7,8-Tetrahydrofolate in the cytosol. Methionine Synthase (EC 2.1.1.13), no gene assigned.
- ATP + Water + L-methionine → S-Adenosyl-L-methionine + hydrogenphosphate + Diphosphate in the cytosol. Methionine Adenosyltransferase (EC 2.5.1.6), encoded by SGAG_RS07415.
- L-Methionine Sulfoxide + Reduced thioredoxin ⇌ Water + L-methionine + Oxidized thioredoxin in the cytosol. L-methionine-S-oxide reductase, reversible (EC 1.8.4.13, 1.8.4.14), encoded by SGAG_RS0103275 or SGAG_RS11945.
- O-Acetyl-L-serine + Reduced thioredoxin + thiosulfate(2-) ⇌ Acetate + L-cysteine + proton + Sulfite + Oxidized thioredoxin in the cytosol. cysteine synthase (Thiosulfate) (EC 2.5.1.47), encoded by SGAG_RS16250 or SGAG_RS12500.
- L-cysteine + Water → Hydrogen sulfide + Ammonium + Pyruvate in the cytosol. Cysteine Desulfhydrase (EC 4.4.1.1), encoded by SGAG_RS08955 or SGAG_RS08590.
- O-Acetyl-L-serine + Hydrogen sulfide → Acetate + L-cysteine + proton in the cytosol. cysteine synthase (EC 2.5.1.47), encoded by 553574.3.2424_5.peg or 553574.3.946_8.peg.
- O-Acetyl-L-homoserine + L-cysteine → Acetate + L-cystathionine + proton in the cytosol. O-Acetyl-L-homoserine succinate-lyase (adding cysteine) (EC 2.5.1.48), encoded by 553574.3.868.peg.
- 5 Methyltetrahydropteroyltri L glutamate + L-homocysteine → L-methionine + Tetrahydropteroyltri L glutamate in the cytosol. 5 methyltetrahydropteroyltriglutamate homocysteine S methyltransferase (EC 2.1.1.14), encoded by 553574.3.865_18.peg.
- Acetyl-CoA + L-homoserine ⇌ O-Acetyl-L-homoserine + Coenzyme A in the cytosol. homoserine O-trans-acetylase (EC 2.3.1.31), encoded by 553574.3.1623.peg.
- Acetyl-CoA + L-serine → O-Acetyl-L-serine + Coenzyme A in the cytosol. Serine acetyltransferase (EC 2.3.1.30), encoded by 553574.3.2273_1.peg or 553574.3.242_3.peg.
- L-serine → Ammonium + Pyruvate in the cytosol. L-Serine Ammonia-Lyase Ec:4.3.1.17, encoded by SGAG_RS15295 and SGAG_RS15300.

Subsystem: Methionine and cysteine metabolism